A KEGG organism pathway
Organism: Zymomonas mobilis subsp. mobilis ATCC 29191 (Prokaryotes > Bacteria > Alphaproteobacteria > Zymomonas)
The steps and any description are KEGG's general ones. This genome's genes are matched to them by orthology.

[Genes]
- ZZ6_0878: aspartate racemase [K01779; EC 5.1.1.13]

The pathway described above: Nonribosomal peptide structures - Zymomonas mobilis subsp. mobilis ATCC 29191
KEGG pathway zmb01054
Class: Metabolism > Metabolism of terpenoids and polyketides
